Transport, Inner Membrane in Pseudomonas aeruginosa PAO1 (part 1 of 2)
Subsystem of paer (cdanielmachado/carveme), a genome-scale metabolic model of Pseudomonas aeruginosa PAO1. It holds 202 reactions and 218 genes.
The model file names no subsystems; reactions are grouped by the subsystem or pathway that their identifiers have in BiGG, VMH, KEGG or MetaCyc, so a group may be only a fragment of its pathway.

- 1,2-Diacyl-sn-glycerol (dihexadec-9-enoyl, n-C16:1) [periplasm] → 1,2-Diacyl-sn-glycerol (dihexadec-9-enoyl, n-C16:1) [cytosol]. 1,2 diacylglycerol transport via flipping (periplasm to cytoplasm, n-C16:1), no gene assigned.
- 1,2-Diacyl-sn-glycerol (dioctadec-11-enoyl, n-C18:1) [periplasm] → 1,2-Diacyl-sn-glycerol (dioctadec-11-enoyl, n-C18:1) [cytosol]. 1,2 diacylglycerol transport via flipping (periplasm to cytoplasm, n-C18:1), no gene assigned.
- 2-Acyl-sn-glycero-3-phosphoethanolamine (n-C14:0) [periplasm] → 2-Acyl-sn-glycero-3-phosphoethanolamine (n-C14:0) [cytosol]. 2-Acyl-sn-glycero-3-phosphoethanolamine (n-C14:0) transporter via facilitated diffusion (periplasm), no gene assigned.
- 2-Acyl-sn-glycero-3-phosphoethanolamine (n-C14:1) [periplasm] → 2-Acyl-sn-glycero-3-phosphoethanolamine (n-C14:1) [cytosol]. 2-Acyl-sn-glycero-3-phosphoethanolamine (n-C14:1) transporter via facilitated diffusion (periplasm), no gene assigned.
- H+ [periplasm] + 2-Dehydro-D-gluconate [periplasm] → H+ [cytosol] + 2-Dehydro-D-gluconate [cytosol]. 2DHGLCNkt tpp, encoded by PA2262.
- H+ [periplasm] + 3,4-Dihydroxybenzoate [periplasm] ⇌ H+ [cytosol] + 3,4-Dihydroxybenzoate [cytosol]. 3,4DHBZ1t LPAREN pp RPAREN, encoded by pcaK.
- H+ [periplasm] + 3-Methylbutanoic acid [periplasm] → H+ [cytosol] + 3-Methylbutanoic acid [cytosol]. H+/Isovalerate symport (periplasm), no gene assigned.
- H+ [periplasm] + 3-Oxoadipate [periplasm] ⇌ H+ [cytosol] + 3-Oxoadipate [cytosol]. 3OXOADPt LPAREN pp RPAREN, encoded by pcaT.
- H+ [periplasm] + 4-Hydroxyphenylacetate [periplasm] → H+ [cytosol] + 4-Hydroxyphenylacetate [cytosol]. 4 hydroxyphenylacetate transport in via proton symport periplasm, encoded by PA0811 or PA2214 or PA3757 or PA4126.
- Phosphoenolpyruvate [cytosol] + N-Acetyl-D-glucosamine [periplasm] → N-Acetyl-D-glucosamine 6-phosphate [cytosol] + Pyruvate [cytosol]. N-Acetyl-D-glucosamine transport via PEP:Pyr PTS  (periplasm), encoded by ptsP or (ptsP and PA3761).
- Cis-Aconitate [periplasm] → Cis-Aconitate [cytosol]. Cisaconitate transport periplasm, no gene assigned.
- Acetate [periplasm] + H+ [periplasm] ⇌ Acetate [cytosol] + H+ [cytosol]. Acetate reversible transport via proton symport (periplasm), encoded by dctA.
- Acetate [periplasm] + Sodium [periplasm] ⇌ Acetate [cytosol] + Sodium [cytosol]. Na+/Acetate symport (periplasm), encoded by PA3234.
- Adenine [periplasm] + H+ [periplasm] ⇌ Adenine [cytosol] + H+ [cytosol]. Adenine transport via proton symport (reversible) (periplasm), encoded by PA0352 or PA1519 or PA4719.
- 2-Oxoglutarate [periplasm] + H+ [periplasm] ⇌ 2-Oxoglutarate [cytosol] + H+ [cytosol]. 2-oxoglutarate reversible transport via symport (periplasm), encoded by pcaT or PA5530.
- ATP [cytosol] + H2O [cytosol] + L-Alanine [periplasm] → ADP [cytosol] + L-Alanine [cytosol] + H+ [cytosol] + Phosphate [cytosol]. L-alanine transport via ABC system (periplasm), encoded by uvrA or (PA3838 and uvrA) or (uvrA and PA4859).
- ATP [cytosol] + H2O [cytosol] + D-Alanyl-D-alanine [periplasm] → ADP [cytosol] + D-Alanyl-D-alanine [cytosol] + H+ [cytosol] + Phosphate [cytosol]. D-alanyl-D-alanine (DalaDala) transport via ABC system (periplasm), encoded by (PA1809 and PA4496 and PA4505 and PA4506) or (PA4496 and PA4503 and PA4505 and PA4506) or (PA4496 and PA4503 and PA4504 and PA4505 and PA4506).
- L-Alanine [periplasm] + H+ [periplasm] → L-Alanine [cytosol] + H+ [cytosol]. L-alanine transport in via proton symport (periplasm), encoded by PA4804.
- L-Alanine [periplasm] + Sodium [periplasm] → L-Alanine [cytosol] + Sodium [cytosol]. L-alanine transport in via sodium symport (periplasm), encoded by PA3641.
- Allantoin [periplasm] + H+ [periplasm] ⇌ Allantoin [cytosol] + H+ [cytosol]. Allantoin transport in via proton symport (periplasm), encoded by PA0476.
- L-Arabinose [cytosol] + H+ [periplasm] → H+ [cytosol] + L-Arabinose [periplasm]. L-arabinose transport via proton antiport (periplasm), encoded by PA4113.
- Arsenite [cytosol] + ATP [cytosol] + H2O [cytosol] → ADP [cytosol] + H+ [cytosol] + Phosphate [cytosol] + Arsenite [periplasm]. Arsenite efflux via ATP hydrolysis (periplasm) (EC 3.6.3.16), encoded by arsB.
- H+ [periplasm] + Arsenate [periplasm] ⇌ Arsenate [cytosol] + H+ [cytosol]. Arsenate reversible transport via symport (periplasm), no gene assigned.
- ATP [cytosol] + H2O [cytosol] + L-Aspartate [periplasm] → ADP [cytosol] + L-Aspartate [cytosol] + H+ [cytosol] + Phosphate [cytosol]. L-aspartate transport via ABC system (periplasm) (EC 3.6.3.21), encoded by PA4192 or (PA2202 and PA4192) or (PA2203 and PA4192) or (PA4192 and PA5082) or (PA2202 and PA2203 and PA4192) or (PA2203 and PA4192 and PA5082) or (PA3858 and PA4192 and PA4193) or (PA1339 and PA1340 and PA1341 and PA1342).
- L-Aspartate [periplasm] + 2 H+ [periplasm] → L-Aspartate [cytosol] + 2 H+ [cytosol]. Aspartate transport via proton symport (2 H) (periplasm), encoded by PA0119 or dctA.
- L-Aspartate [periplasm] + H+ [periplasm] → L-Aspartate [cytosol] + H+ [cytosol]. L-aspartate transport in via proton symport (periplasm), encoded by gltP.
- H+ [periplasm] + Butanol [periplasm] ⇌ H+ [cytosol] + Butanol [cytosol]. Butanol transport via proton symport (periplasm), no gene assigned.
- ATP [cytosol] + H2O [cytosol] + Butanesulfonate [periplasm] → ADP [cytosol] + Butanesulfonate [cytosol] + H+ [cytosol] + Phosphate [cytosol]. Butanesulfonate transport via ABC system (periplasm), encoded by PA2596 or PA3937 or (PA2295 and PA2329) or (PA2295 and PA2596) or (PA2596 and PA3838) or (PA3443 and PA4595) or (PA3937 and PA3938) or (PA0186 and PA2295 and PA2329) or (PA2294 and PA2295 and PA2328) or (PA2295 and PA2296 and PA2329) or (PA2295 and PA2329 and PA2596) or (PA2295 and PA2596 and PA3838) or (PA2295 and PA2596 and PA4595) or (PA2329 and PA2596 and PA3448) or (PA3936 and PA3937 and PA3938).
- Butyrate (n-C4:0) [periplasm] + H+ [periplasm] ⇌ Butyrate (n-C4:0) [cytosol] + H+ [cytosol]. Butyrate transport via proton symport, reversible (periplasm), encoded by PA2002.
- H+ [periplasm] + Benzoate [periplasm] → H+ [cytosol] + Benzoate [cytosol]. Benzoate transport in via proton symport (periplasm), encoded by dctA or PA4900.
- ATP [cytosol] + H2O [cytosol] + Calcium [periplasm] → ADP [cytosol] + Calcium [cytosol] + H+ [cytosol] + Phosphate [cytosol]. Calcium transport via ABC system (periplasm) (EC 3.6.3.8), encoded by PA1429.
- ATP [cytosol] + H2O [cytosol] + Cys-Gly [periplasm] → ADP [cytosol] + Cys-Gly [cytosol] + H+ [cytosol] + Phosphate [cytosol]. L-Cysteinylglycine (Cys-Gly) transport via ABC system (periplasm), encoded by (PA1809 and PA4496 and PA4505 and PA4506) or (PA4496 and PA4503 and PA4505 and PA4506) or (PA4496 and PA4503 and PA4504 and PA4505 and PA4506).
- ATP [cytosol] + H2O [cytosol] + Choline [periplasm] → ADP [cytosol] + Choline [cytosol] + H+ [cytosol] + Phosphate [cytosol]. Choline transport via ABC system (periplasm), encoded by PA0073 or (PA3888 and PA3889 and PA3891) or (PA3889 and PA3890 and PA3891).
- Choline [periplasm] + H+ [periplasm] → Choline [cytosol] + H+ [cytosol]. Choline transport via proton symport (periplasm), encoded by PA3933 or betT1.
- Citrate [periplasm] + H+ [periplasm] → Citrate [cytosol] + H+ [cytosol]. CITt kt, encoded by PA4343 or PA5468.
- CO2 [periplasm] ⇌ CO2 [cytosol]. CO2 transporter via diffusion (periplasm), spontaneous (no gene).
- P-Cresol [cytosol] + H+ [periplasm] → H+ [cytosol] + P-Cresol [periplasm]. P-cresol transport out via proton antiport (periplasm), no gene assigned.
- ATP [cytosol] + H2O [cytosol] + L-Carnitine [periplasm] → ADP [cytosol] + L-Carnitine [cytosol] + H+ [cytosol] + Phosphate [cytosol]. L-carnitine transport via ABC system (periplasm), encoded by PA5095 or (PA5094 and PA5095) or (PA5094 and PA5103) or (PA3888 and PA3889 and PA3891) or (PA3889 and PA3890 and PA3891) or (PA5094 and PA5095 and PA5096) or (PA5094 and PA5095 and PA5103).
- L-Carnitine [periplasm] + H+ [periplasm] ⇌ L-Carnitine [cytosol] + H+ [cytosol]. L-carnitine outward transport (H+ antiport), encoded by PA3709 or PA4343 or PA5370.
- ATP [cytosol] + H2O [cytosol] + D-Carnitine [periplasm] → ADP [cytosol] + D-Carnitine [cytosol] + H+ [cytosol] + Phosphate [cytosol]. D-carnitine transport via ABC system (periplasm), encoded by PA5095 or (PA5094 and PA5095) or (PA5094 and PA5103) or (PA5094 and PA5095 and PA5096) or (PA5094 and PA5095 and PA5103).
- D-Carnitine [periplasm] + H+ [periplasm] ⇌ D-Carnitine [cytosol] + H+ [cytosol]. D-carnitine outward transport (H+ antiport), encoded by PA3709 or PA4343 or PA5370.
- Cytosine [periplasm] + H+ [periplasm] → Cytosine [cytosol] + H+ [cytosol]. Cytosine transport in via proton symport (periplasm), encoded by codB.
- ATP [cytosol] + H2O [cytosol] + Crotonobetaine [periplasm] → ADP [cytosol] + Crotonobetaine [cytosol] + H+ [cytosol] + Phosphate [cytosol]. Crotonobetaine transport via ABC system (periplasm), encoded by PA5095 or (PA5094 and PA5095) or (PA5094 and PA5103) or (PA5094 and PA5095 and PA5096) or (PA5094 and PA5095 and PA5103).
- Crotonobetaine [periplasm] + H+ [periplasm] ⇌ Crotonobetaine [cytosol] + H+ [cytosol]. Cronobetaine outward transport (H+ antiport), encoded by PA3709 or PA4343 or PA5370.
- ATP [cytosol] + H2O [cytosol] + Cu2+ [periplasm] → ADP [cytosol] + Cu2+ [cytosol] + H+ [cytosol] + Phosphate [cytosol]. Copper transport via ABC system (periplasm) (EC 3.6.3.4), encoded by PA2407 and PA2408.
- Cyanate [periplasm] + H+ [periplasm] → Cyanate [cytosol] + H+ [cytosol]. Cyanate transport via proton symport (periplasm), encoded by PA2500.
- D-Alanine [periplasm] + H+ [periplasm] → D-Alanine [cytosol] + H+ [cytosol]. D-alanine transport in via proton symport (periplasm), encoded by PA4804.
- H+ [periplasm] + D-Lactate [periplasm] ⇌ H+ [cytosol] + D-Lactate [cytosol]. D-lactate transport via proton symport (periplasm), encoded by pcpS or lldP.
- ATP [cytosol] + H2O [cytosol] + Ethanesulfonate [periplasm] → ADP [cytosol] + Ethanesulfonate [cytosol] + H+ [cytosol] + Phosphate [cytosol]. Ethanesulfonate transport via ABC system (periplasm), encoded by PA2596 or (PA2295 and PA2329) or (PA2295 and PA2596) or (PA2596 and PA3838) or (PA3443 and PA4595) or (PA0186 and PA2295 and PA2329) or (PA2294 and PA2295 and PA2328) or (PA2295 and PA2296 and PA2329) or (PA2295 and PA2329 and PA2596) or (PA2295 and PA2596 and PA3838) or (PA2295 and PA2596 and PA4595) or (PA2329 and PA2596 and PA3448) or (PA3442 and PA3443 and PA3445) or (PA3936 and PA3937 and PA3938).
- Ethanol [periplasm] ⇌ Ethanol [cytosol]. Ethanol reversible transport via diffusion (periplasm), spontaneous (no gene).
- GTP [cytosol] + H2O [cytosol] + Fe3+ [periplasm] → Fe3+ [cytosol] + GDP [cytosol] + H+ [cytosol] + Phosphate [cytosol]. Iron (III) transport via ABC system (GTP) (periplasm), encoded by PA4673.
- ATP [cytosol] + Enterochelin [cytosol] + H2O [cytosol] → ADP [cytosol] + H+ [cytosol] + Phosphate [cytosol] + Enterochelin [periplasm]. Enterochelin transport2 via ABC system periplasm, encoded by hasD.
- Phosphoenolpyruvate [cytosol] + D-Fructose [periplasm] → D-Fructose 6-phosphate [cytosol] + Pyruvate [cytosol]. Fructose transport via PEP:Pyr PTS (f6p generating) (periplasm), encoded by ptsP.
- Phosphoenolpyruvate [cytosol] + D-Fructose [periplasm] → D-Fructose 1-phosphate [cytosol] + Pyruvate [cytosol]. D-fructose transport via PEP:Pyr PTS (periplasm), encoded by ptsP.
- Fumarate [periplasm] + 2 H+ [periplasm] → Fumarate [cytosol] + 2 H+ [cytosol]. Fumarate transport via proton symport (2 H) (periplasm), encoded by PA0119 or dctA.
- ATP [cytosol] + H2O [cytosol] + Sn-Glycero-3-phosphocholine [periplasm] → ADP [cytosol] + Sn-Glycero-3-phosphocholine [cytosol] + H+ [cytosol] + Phosphate [cytosol]. Sn-glycerol-3-phosphocholine transport via ABC system (periplasm), encoded by PA2339 or (PA2339 and PA2341).
- ATP [cytosol] + H2O [cytosol] + Sn-Glycero-3-phosphoethanolamine [periplasm] → ADP [cytosol] + Sn-Glycero-3-phosphoethanolamine [cytosol] + H+ [cytosol] + Phosphate [cytosol]. Sn-glycerol-3-phosphoethanolamine transport via ABC system (periplasm), encoded by PA2339 or (PA2339 and PA2341).
- ATP [cytosol] + H2O [cytosol] + Glycerophosphoglycerol [periplasm] → ADP [cytosol] + Glycerophosphoglycerol [cytosol] + H+ [cytosol] + Phosphate [cytosol]. Sn-glycerol-3-phosphoglycerol transport via ABC system (periplasm), encoded by PA2339 or (PA2339 and PA2341).
- ATP [cytosol] + H2O [cytosol] + Sn-Glycero-3-phospho-1-inositol [periplasm] → ADP [cytosol] + Sn-Glycero-3-phospho-1-inositol [cytosol] + H+ [cytosol] + Phosphate [cytosol]. Sn-glycerol-3-phosphoethanolamine transport via ABC system (periplasm), encoded by PA2339 or (PA2339 and PA2341).
- ATP [cytosol] + H2O [cytosol] + Glycerophosphoserine [periplasm] → ADP [cytosol] + Glycerophosphoserine [cytosol] + H+ [cytosol] + Phosphate [cytosol]. Sn-glycerol-3-phosphoserine transport via ABC system (periplasm), encoded by PA2339 or (PA2339 and PA2341).
- D-Galactonate [periplasm] + H+ [periplasm] → D-Galactonate [cytosol] + H+ [cytosol]. D-galactonate transport via proton symport (periplasm), encoded by PA2210.
- D-Galactarate [periplasm] + H+ [periplasm] ⇌ D-Galactarate [cytosol] + H+ [cytosol]. D-galactarte transport via proton symport, reversible (periplasm), encoded by PA2210.
- D-Galacturonate [periplasm] + H+ [periplasm] ⇌ D-Galacturonate [cytosol] + H+ [cytosol]. D-galacturonate transport via proton symport, reversible (periplasm), encoded by PA0241 or PA4654.
- ATP [cytosol] + H2O [cytosol] + D-Glucose [periplasm] → ADP [cytosol] + D-Glucose [cytosol] + H+ [cytosol] + Phosphate [cytosol]. D-glucose transport via ABC system (periplasm) (EC 3.6.3.17), encoded by PA3187 and PA3188 and PA3189 and PA3190.
- D-Gluconate [periplasm] + H+ [periplasm] ⇌ D-Gluconate [cytosol] + H+ [cytosol]. D-gluconate transport via proton symport, reversible (periplasm), encoded by PA2322.
- Phosphoenolpyruvate [cytosol] + D-Glucose [periplasm] → D-Glucose 6-phosphate [cytosol] + Pyruvate [cytosol]. D-glucose transport via PEP:Pyr PTS (periplasm), encoded by ptsP.
- D-Glucarate [periplasm] + H+ [periplasm] ⇌ D-Glucarate [cytosol] + H+ [cytosol]. D-glucarate transport via proton symport, reversible (periplasm), encoded by PA2210.
- D-Glucuronate [periplasm] + H+ [periplasm] ⇌ D-Glucuronate [cytosol] + H+ [cytosol]. D-glucuronate transport via proton symport, reversible (periplasm), encoded by PA0241 or PA4654.
- ATP [cytosol] + H2O [cytosol] + L-Glutamate [periplasm] → ADP [cytosol] + L-Glutamate [cytosol] + H+ [cytosol] + Phosphate [cytosol]. L-glutamate transport via ABC system (periplasm) (EC 3.6.3.21), encoded by PA4192 or (PA2202 and PA4192) or (PA2203 and PA4192) or (PA4192 and PA5082) or (PA2202 and PA2203 and PA4192) or (PA2203 and PA4192 and PA5082) or (PA3858 and PA4192 and PA4193) or (PA1339 and PA1340 and PA1341 and PA1342).
- 4-Aminobutanoate [cytosol] + L-Glutamate [periplasm] ⇌ L-Glutamate [cytosol] + 4-Aminobutanoate [periplasm]. 4-aminobutyrate/glutamate antiport (periplasm), no gene assigned.
- 4-Aminobutanoate [periplasm] + H+ [periplasm] → 4-Aminobutanoate [cytosol] + H+ [cytosol]. 4-aminobutyrate transport in via proton symport (periplasm), encoded by gabP.
- L-Glutamate [periplasm] + H+ [periplasm] ⇌ L-Glutamate [cytosol] + H+ [cytosol]. L-glutamate transport via proton symport, reversible (periplasm), encoded by gltP.
- L-Glutamate [periplasm] + Sodium [periplasm] → L-Glutamate [cytosol] + Sodium [cytosol]. Na+/glutamate symport (periplasm), encoded by gltS.
- D-Glyceraldehyde [periplasm] ⇌ D-Glyceraldehyde [cytosol]. Glyceraldehyde facilitated diffusion (periplasm), encoded by glpF.
- ATP [cytosol] + H2O [cytosol] + Glycine betaine [periplasm] → ADP [cytosol] + Glycine betaine [cytosol] + H+ [cytosol] + Phosphate [cytosol]. Glycine betaine transport via ABC system (periplasm), encoded by PA0073 or (PA3888 and PA3889 and PA3891) or (PA3889 and PA3890 and PA3891) or (PA5376 and PA5377 and PA5378).
- Glycine betaine [periplasm] + H+ [periplasm] → Glycine betaine [cytosol] + H+ [cytosol]. Glycine betaine transport via proton symport (periplasm), encoded by PA3709 or PA4343.
- ATP [cytosol] + H2O [cytosol] + Glycerol 2-phosphate [periplasm] → ADP [cytosol] + Glycerol 2-phosphate [cytosol] + H+ [cytosol] + Phosphate [cytosol]. Sn-Glycerol 2-phosphate transport via ABC system (periplasm), encoded by PA2339 or (PA2339 and PA2341).
- ATP [cytosol] + H2O [cytosol] + Glycerol 3-phosphate [periplasm] → ADP [cytosol] + Glycerol 3-phosphate [cytosol] + H+ [cytosol] + Phosphate [cytosol]. Sn-Glycerol 3-phosphate transport via ABC system (periplasm) (EC 3.6.3.20), encoded by PA2339 or (PA2339 and PA2341).
- Phosphate [cytosol] + Glycerol 3-phosphate [periplasm] → Glycerol 3-phosphate [cytosol] + Phosphate [periplasm]. Glycerol-3-phosphate : phosphate antiporter (periplasm), encoded by glpT.
- Glycolate [periplasm] + H+ [periplasm] ⇌ Glycolate [cytosol] + H+ [cytosol]. Glycolate transport via proton symport, reversible (periplasm), encoded by pcpS or lldP.
- Glycolate [periplasm] + Sodium [periplasm] → Glycolate [cytosol] + Sodium [cytosol]. Glycolate transport via sodium symport (periplasm), encoded by PA3234.
- Glycerol [cytosol] ⇌ Glycerol [periplasm]. Glycerol transport via channel (periplasm), encoded by glpF (can also be spontaneous).
- Glycine [periplasm] + H+ [periplasm] → Glycine [cytosol] + H+ [cytosol]. Glycine transport in via proton symport (periplasm), encoded by PA4804.
- Glycine [periplasm] + Sodium [periplasm] → Glycine [cytosol] + Sodium [cytosol]. Glycine transport in via sodium symport (periplasm), encoded by PA3641.
- Guanine [periplasm] + H+ [periplasm] → Guanine [cytosol] + H+ [cytosol]. Guanine transport in via proton symport (periplasm), encoded by PA0352.
- Guanine [periplasm] ⇌ Guanine [cytosol]. Guanine transport via diffusion (periplasm), encoded by PA0166.
- H2O [periplasm] ⇌ H2O [cytosol]. H2O transport via diffusion (periplasm), encoded by aqpZ (can also be spontaneous).
- H+ [periplasm] + Hexanoate (n-C6:0) [periplasm] ⇌ H+ [cytosol] + Hexanoate (n-C6:0) [cytosol]. Hexanoate transport via proton symport, reversible (periplasm), encoded by PA2002.
- ATP [cytosol] + H2O [cytosol] + L-Histidine [periplasm] → ADP [cytosol] + H+ [cytosol] + L-Histidine [cytosol] + Phosphate [cytosol]. L-histidine transport via ABC system (periplasm) (EC 3.6.3.21), encoded by (PA1256 and PA5075) or (uvrA and PA4859) or (hisJ and hisM and hisP) or (PA3858 and PA4192 and PA4193) or (hisJ and hisQ and hisM and hisP).
- H+ [periplasm] + L-Histidine [periplasm] ⇌ H+ [cytosol] + L-Histidine [cytosol]. L-histidine reversible transport via proton symport (periplasm), encoded by PA2079.
- L-Homoserine [cytosol] + H+ [periplasm] → H+ [cytosol] + L-Homoserine [periplasm]. L-homoserineserine efflux via proton symport, encoded by PA1360 or PA5249.
- H+ [periplasm] + Isocitrate [periplasm] ⇌ H+ [cytosol] + Isocitrate [cytosol]. ICITt kt, encoded by PA4343 or PA5468.
- ATP [cytosol] + H2O [cytosol] + L-Isoleucine [periplasm] → ADP [cytosol] + H+ [cytosol] + L-Isoleucine [cytosol] + Phosphate [cytosol]. L-isoleucine transport via ABC system (periplasm), encoded by PA3838 or uvrA or (PA3838 and uvrA) or (PA3858 and PA4192 and PA4193) or (braG and braF and braE and braD and braC) or (PA4909 and PA4910 and PA4911 and PA4912 and PA4913).
- H+ [periplasm] + L-Isoleucine [periplasm] ⇌ H+ [cytosol] + L-Isoleucine [cytosol]. L-isoleucine reversible transport via proton symport (periplasm), encoded by braZ.
- ATP [cytosol] + H2O [cytosol] + Isethionic acid [periplasm] → ADP [cytosol] + H+ [cytosol] + Isethionic acid [cytosol] + Phosphate [cytosol]. Isethionate transport via ABC system (periplasm), encoded by PA2596 or PA3937 or (PA2295 and PA2329) or (PA2295 and PA2596) or (PA2596 and PA3838) or (PA3443 and PA4595) or (PA3937 and PA3938) or (PA0186 and PA2295 and PA2329) or (PA2294 and PA2295 and PA2328) or (PA2295 and PA2296 and PA2329) or (PA2295 and PA2329 and PA2596) or (PA2295 and PA2596 and PA3838) or (PA2295 and PA2596 and PA4595) or (PA2329 and PA2596 and PA3448) or (PA3442 and PA3443 and PA3445) or (PA3936 and PA3937 and PA3938).
- ATP [cytosol] + H2O [cytosol] + KDO(2)-lipid IV(A) [cytosol] → ADP [cytosol] + H+ [cytosol] + Phosphate [cytosol] + KDO(2)-lipid IV(A) [periplasm]. KDO(2)-lipid IV A transport via ABC system (periplasm), encoded by PA1113 or PA3228.
- Lactose [cytosol] + H+ [periplasm] → H+ [cytosol] + Lactose [periplasm]. Lactose transport via proton aniport (periplasm), encoded by PA4113.
- ATP [cytosol] + H2O [cytosol] + L-Cysteate [periplasm] → ADP [cytosol] + H+ [cytosol] + Phosphate [cytosol] + L-Cysteate [cytosol]. L-cysteate transport via ABC system (periplasm), encoded by PA2294 and PA2295 and PA2328.
- ATP [cytosol] + H2O [cytosol] + L-Leucine [periplasm] → ADP [cytosol] + H+ [cytosol] + L-Leucine [cytosol] + Phosphate [cytosol]. L-leucine transport via ABC system (periplasm), encoded by PA3838 or uvrA or (PA3838 and uvrA) or (uvrA and PA4859) or (PA3858 and PA4192 and PA4193) or (braG and braF and braE and braD and braC) or (PA4909 and PA4910 and PA4911 and PA4912 and PA4913).
- H+ [periplasm] + L-Leucine [periplasm] ⇌ H+ [cytosol] + L-Leucine [cytosol]. L-leucine reversible transport via proton symport (periplasm), encoded by braZ.
- H+ [periplasm] + L-Lactate [periplasm] ⇌ H+ [cytosol] + L-Lactate [cytosol]. L-lactate reversible transport via proton symport (periplasm), encoded by pcpS or lldP.
- 2 H+ [periplasm] + L-Malate [periplasm] → 2 H+ [cytosol] + L-Malate [cytosol]. Malate transport via proton symport (2 H) (periplasm), encoded by PA0119 or dctA.
- ATP [cytosol] + H2O [cytosol] + Maltohexaose [periplasm] → ADP [cytosol] + H+ [cytosol] + Maltohexaose [cytosol] + Phosphate [cytosol]. Maltohexaose transport via ABC system (periplasm), encoded by PA2341.
- Methanol [periplasm] ⇌ Methanol [cytosol]. Methanol reversible transport via diffusion (periplasm), spontaneous (no gene).
- H+ [periplasm] + Mn2+ [periplasm] → H+ [cytosol] + Mn2+ [cytosol]. Manganese (Mn+2) transport in via proton symport (periplasm), encoded by PA2408.
- ATP [cytosol] + H2O [cytosol] + Methanesulfonate [periplasm] → ADP [cytosol] + H+ [cytosol] + Methanesulfonate [cytosol] + Phosphate [cytosol]. Methanesulfonate transport via ABC system (periplasm), encoded by PA2596 or (PA2295 and PA2329) or (PA2295 and PA2596) or (PA2596 and PA3838) or (PA3443 and PA4595) or (PA0186 and PA2295 and PA2329) or (PA2294 and PA2295 and PA2328) or (PA2295 and PA2296 and PA2329) or (PA2295 and PA2329 and PA2596) or (PA2295 and PA2596 and PA3838) or (PA2295 and PA2596 and PA4595) or (PA2329 and PA2596 and PA3448) or (PA3442 and PA3443 and PA3445) or (PA3936 and PA3937 and PA3938).
- ATP [cytosol] + H2O [cytosol] + Nitrate [periplasm] → ADP [cytosol] + H+ [cytosol] + Nitrate [cytosol] + Phosphate [cytosol]. Nitrate transport via ABC system (periplasm) (EC 3.6.3.26), encoded by PA1786 and PA2329.
- H+ [periplasm] + Nitrate [periplasm] → H+ [cytosol] + Nitrate [cytosol]. Nitrate transport in via proton symport (periplasm), encoded by narK1.
- 2 H+ [periplasm] + Oxaloacetate [periplasm] → 2 H+ [cytosol] + Oxaloacetate [cytosol]. Oxaloacetate transport via proton symport 2 H  periplasm, encoded by PA0119 or dctA or PA1360.